One subsystem of AGORA2 Pseudomonas aeruginosa B136 33, a genome-scale metabolic model of Pseudomonas aeruginosa B136 33, version 2.01: 14 reactions and 28 genes.
Reactions are grouped by the subsystem they have in other AGORA2 strains.

1. acyl-CoA dehydrogenase (hexanoyl-CoA), EC 1.3.8.1
   H+ + trans-Hex-2-enoyl-CoA + NADH <=> Hexanoyl-CoA (n-C6:0CoA) + NAD+  (cytoplasm)
   Genes: G655_RS17590 or G655_RS10865 or G655_RS13460 or G655_RS12075
   MetaNetX MNXR413

2. (R)-3-Hydroxybutanoate:NAD+ oxidoreductase, EC 1.1.1.30
   (R)-3-hydroxybutyrate + NAD+ <=> Acetoacetate + H+ + NADH  (cytoplasm)
   Genes: G655_RS15140 or WP_003088573.1
   MetaNetX MNXR943

3. R R butanediol dehydrogenase, EC 1.1.1.4
   R R 2 3 Butanediol + NAD+ <=> (R)-Acetoin + H+ + NADH  (cytoplasm)
   Genes: G655_RS03965
   MetaNetX MNXR79587

4. acetoin dehydrogenase complex, EC 2.3.1.190
   (R)-Acetoin + CoA + NAD+ <=> Acetaldehyde + Acetyl-CoA + H+ + NADH  (cytoplasm)
   Genes: G655_RS03970 and G655_RS03975 and unknown gene and G655_RS03980
   MetaNetX MNXR9077

5. Acetyl-CoA:butyrate-CoA transferase, EC 2.8.3.8
   Acetyl-CoA + Butyrate => Acetate + Butanoyl-CoA  (cytoplasm)

6. acyl-CoA dehydrogenase (butanoyl-CoA), EC 1.3.8.1
   crotonoyl-CoA(4-) + H+ + NADH <=> Butanoyl-CoA + NAD+  (cytoplasm)
   Genes: G655_RS13460 or G655_RS12075 or G655_RS10865 or G655_RS17590 or G655_RS26355 or G655_RS17100 or G655_RS22905 or G655_RS12330 or WP_003109891.1
   MetaNetX MNXR410

7. acyl-CoA dehydrogenase (butanoyl-CoA)
   Butanoyl-CoA + FAD => crotonoyl-CoA(4-) + FADH2  (cytoplasm)

8. glutaryl-CoA dehydrogenase, EC 1.3.8.6
   FAD + glutaryl-CoA(5-) + H+ => crotonoyl-CoA(4-) + CO2 + FADH2  (cytoplasm)
   Genes: G655_RS02260 or WP_003084682.1
   MetaNetX MNXR83034

9. Hydroxymethylglutaryl-CoA lyase, EC 4.1.3.4
   Hydroxymethylglutaryl-CoA => Acetoacetate + Acetyl-CoA  (cytoplasm)
   Genes: WP_003088593.1 or G655_RS15100
   MetaNetX MNXR2984

10. acetoacetyl-CoA reductase reversible
   Acetoacetyl-CoA + H+ + NADPH => (S)-3-hydroxybutanoyl-CoA(4-) + NADP+  (cytoplasm)
   Genes: G655_RS17115 or G655_RS28445 or WP_015503861.1 or G655_RS28445 or G655_RS17115 or WP_015503861.1

11. (S)-3-Hydroxybutanoyl-coa[c] 3-epimerase, EC 5.1.2.3
   (S)-3-hydroxybutanoyl-CoA(4-) <=> (R)-3-hydroxybutanoyl-CoA(4-)  (cytoplasm)
   Genes: G655_RS27425 or G655_RS09775 or G655_RS16535 or G655_RS16535 or G655_RS09775 or G655_RS27425
   MetaNetX MNXR6494

12. (S,S)-Butane-2,3-diol:NAD+ oxidoreductase, EC 1.1.1.76
   (S,S)-2,3-Butanediol + NAD+ <=> (S)-Acetoin + H+ + NADH  (cytoplasm)
   Genes: G655_RS03965
   MetaNetX MNXR7182

13. succinate-semialdehyde dehydrogenase (NAD), reversible, EC 1.2.1.16, 1.2.1.24
   H2O + NAD+ + Succinic semialdehyde <=> 2 H+ + NADH + Succinate  (cytoplasm)
   Genes: G655_RS27195 or WP_003085501.1 or WP_015502507.1
   MetaNetX MNXR4909

14. succinate-semialdehyde dehydrogenase (NADP), reversible, EC 1.2.1.16
   H2O + NADP+ + Succinic semialdehyde <=> 2 H+ + NADPH + Succinate  (cytoplasm)
   Genes: G655_RS27195
   MetaNetX MNXR4910

Subsystem: Butanoate metabolism